AGORA2 Staphylococcus aureus subsp aureus NN50: Unassigned
Organism: Staphylococcus aureus subsp aureus NN50
5 reactions and 4 genes.

1. Propanoate:CoA ligase (AMP-forming) irreversible
   ATP + H+ + Propionate => Propinol adenylate + Diphosphate  (cytosol)
   Genes: NN50_RS07065

2. Propinol Adenylate:Coa Ligase (AMP-Forming) Ec:6.2.1.17 Ec:6.2.1.1
   Propinol adenylate + CoA <=> AMP + H+ + Propanoyl-CoA  (cytosol)
   Genes: NN50_RS07065

3. ATP:(R)-Glycerate 3-Phosphotransferase Ec:2.7.1.31
   ATP + D-glycerate => 3-Phospho-D-glycerate + ADP + H+  (cytosol)
   Genes: NN50_RS02590 or NN50_RS14010

4. Isocitrate:NADP+ Oxidoreductase (Decarboxylating) Ec:1.1.1.42
   Isocitrate + NADP+ <=> oxalatosuccinate(3-) + H+ + NADPH  (cytosol)
   Genes: NN50_RS10015

5. Oxalosuccinate:NADP+ Oxidoreductase (Decarboxylating) Ec:1.1.1.42
   oxalatosuccinate(3-) + H+ => 2-Oxoglutarate + CO2  (cytosol)
   Genes: NN50_RS10015